One subsystem of KBase model GCF_000226625.1, a genome-scale metabolic model of Taylorella asinigenitalis MCE3: 7 reactions and 4 genes.
The model file names no subsystems; reactions are grouped by the subsystem or pathway that their identifiers have in BiGG, VMH, KEGG or MetaCyc, so a group may be only a fragment of its pathway.

1. Undecaprenyl-diphosphate phosphohydrolase, EC 3.6.1.27
   H2O + Bactoprenyl diphosphate → Phosphate + 2 H+ + Undecaprenylphosphate  (cytosol)
   Genes: TASI_RS03130
   KEGG R05627

2. UDPMurAc(oyl-L-Ala-D-gamma-Glu-L-Lys-D-Ala-D-Ala):undecaprenyl-phosphate phospho-N-acetylmuramoyl-pentapeptide-transferase, EC 2.7.8.13
   Undecaprenylphosphate + UDPMurAc(oyl-L-Ala-D-gamma-Glu-L-Lys-D-Ala-D-Ala) ⇌ UMP + MurAc(oyl-L-Ala-D-gamma-Glu-L-Lys-D-Ala-D-Ala)-diphospho- undecaprenol  (cytosol)
   Genes: TASI_RS06275
   KEGG R05629

3. UDP-N-acetylmuramoyl-L-alanyl-gamma-D-glutamyl-meso-2,6-diaminopimeloyl-D-alanyl-D-alanine:undecaprenyl-phosphate phospho-N-acetylmuramoyl-pentapeptide-transferase, EC 2.7.8.13
   Undecaprenylphosphate + UDP-N-acetylmuramoyl-L-alanyl-D-glutamyl-6-carboxy-L-lysyl-D-alanyl- D-alanine ⇌ UMP + Undecaprenyl-diphospho-N-acetylmuramoyl-L-alanyl-D-glutamyl-meso-2-6-diaminopimeloyl-D-alanyl-D-alanine  (cytosol)
   Genes: TASI_RS06275
   KEGG R05630

4. UDP-N-acetyl-D-glucosamine:undecaprenyl-diphospho-N-acetylmuramoyl-L-alanyl-gamma-D-glutamyl-meso-2,6-diaminopimeloyl-D-alanyl-D-alanine 4-beta-N-acetylglucosaminlytransferase, EC 2.4.1.227
   UDP-N-acetylglucosamine + Undecaprenyl-diphospho-N-acetylmuramoyl-L-alanyl-D-glutamyl-meso-2-6-diaminopimeloyl-D-alanyl-D-alanine ⇌ UDP + Undecaprenyl-diphospho-N-acetylmuramoyl--N-acetylglucosamine-L-ala-D-glu-meso-2-6-diaminopimeloyl-D-ala-D-ala  (cytosol)
   Genes: TASI_RS06260
   KEGG R05032

5. Undecaprenyl-diphospho-N-acetylmuramoyl-(N-acetylglucosamine)-, EC 6.3.1.2
   ATP + NH3 + Undecaprenyl-diphospho-N-acetylmuramoyl--N-acetylglucosamine-L-ala-D-glu-meso-2-6-diaminopimeloyl-D-ala-D-ala → ADP + Phosphate + H+ + Undecaprenyl-diphospho-N-acetylmuramoyl-(N-acetylglucosamine)-L-alanyl-D-glutaminyl-meso-2,6-diaminopimeloyl-D-alanyl-D-alanine  (cytosol)
   Genes: TASI_RS05405

6. UDP-N-acetyl-D-glucosamine:N-acetyl-alpha-D-muramyl(oyl-L-Ala-gamma-D-Glu-L-Lys-D-Ala-D-Ala)-diphosphoundecaprenol 4-beta-N-acetylglucosaminlytransferase, EC 2.4.1.227
   UDP-N-acetylglucosamine + MurAc(oyl-L-Ala-D-gamma-Glu-L-Lys-D-Ala-D-Ala)-diphospho- undecaprenol ⇌ UDP + Undecaprenyl-diphospho-N-acetylmuramoyl-(N-acetylglucosamine)-L-alanyl-gamma-D-glutamyl-L-lysyl-D-alanyl-D-alanine  (cytosol)
   Genes: TASI_RS06260
   KEGG R05662

7. Undecaprenyl-diphospho-N-acetylmuramoyl-(N-acetylglucosamine)-L-alanyl-gamma-D-glutamyl-L-lysyl-D-alanyl-D-alanine:ammonia ligase (ADP-forming), EC 6.3.5.-
   ATP + NH3 + Undecaprenyl-diphospho-N-acetylmuramoyl-(N-acetylglucosamine)-L-alanyl-gamma-D-glutamyl-L-lysyl-D-alanyl-D-alanine → ADP + Phosphate + H+ + Undecaprenyl-diphospho-N-acetylmuramoyl-(N-acetylglucosamine)-L-alanyl-D-isoglutaminyl-L-lysyl-D-alanyl-D-alanine  (cytosol)
   Genes: TASI_RS05405
   KEGG R05030

Subsystem: Peptidoglycan biosynthesis